AGORA2 Lactococcus garvieae 21881: Fructose and mannose metabolism
Organism: Lactococcus garvieae 21881
17 reactions and 30 genes.
Reactions are grouped by the subsystem they have in other AGORA2 strains.

1. ATP:erythritol 4-phosphotransferase
   ATP + Erythritol ⇌ ADP + D-Erythritol 4-phosphate  (cytoplasm)
   Genes: WP_019292543.1 or LG21881_RS0108940 or LG21881_RS0110230 or WP_019292737.1

2. Fucokinase, EC 2.7.1.52
   ATP + L-fucose → ADP + L-Fucose 1-phosphate + H+  (cytoplasm)
   Genes: WP_019291598.1 or LG21881_RS0101910 or WP_019292080.1 or LG21881_RS0105650

3. Hexokinase (D-Mannose:ATP), EC 2.7.1.1, 2.7.1.7
   ATP + D-Mannose → ADP + H+ + D-Mannose 6-phosphate  (cytoplasm)

4. Mannose-6-Phosphate Isomerase, EC 5.3.1.8
   D-Mannose 6-phosphate ⇌ D-Fructose 6-phosphate  (cytoplasm)
   Genes: WP_019291796.1 or LG21881_RS0103480

5. ADP:D-fructose-6-phosphate 1-phosphotransferase
   ADP + D-Fructose 6-phosphate ⇌ AMP + D-Fructose 1,6-bisphosphate + H+  (cytoplasm)
   Genes: WP_019292292.1 or LG21881_RS0107240

6. ITP:D-fructose-6-phosphate 1-phosphotransferase
   D-Fructose 6-phosphate + ITP(3-) ⇌ D-Fructose 1,6-bisphosphate + H+ + IDP(3-)  (cytoplasm)
   Genes: LG21881_RS0108415 or LG21881_RS0102845

7. mannitol-1-phosphate 5-dehydrogenase, EC 1.1.1.17
   D-Mannitol 1-phosphate + NAD+ ⇌ D-Fructose 6-phosphate + H+ + NADH  (cytoplasm)
   Genes: WP_019292523.1 or LG21881_RS0108835 or WP_019292523.1 or LG21881_RS0108835

8. UTP:D-Fructose-6-Phosphate 1-Phosphotransferase
   D-Fructose 6-phosphate + UTP → D-Fructose 1,6-bisphosphate + H+ + UDP  (cytoplasm)
   Genes: LG21881_RS0108415 or LG21881_RS0102845

9. L-rhamnose isomerase, EC 5.3.1.14
   L-Rhamnose ⇌ L-Rhamnulose  (cytoplasm)
   Genes: LG21881_RS0103915 or LG21881_RS0103915

10. Rhamnulose-1-phosphate aldolase, EC 4.1.2.19
   L-Rhamnulose 1-phosphate ⇌ Dihydroxyacetone phosphate + (S)-lactaldehyde  (cytoplasm)
   Genes: WP_019291852.1 or LG21881_RS0103910

11. D-Fructose 1-Phosphate D-Glyceraldehyde-3-Phosphate-Lyase, EC 4.1.2.13
   D-Fructose 1-phosphate ⇌ Dihydroxyacetone phosphate + D-Glyceraldehyde  (cytoplasm)
   Genes: LG21881_RS0106600 or LG21881_RS0101885

12. Triokinase, EC 2.7.1.28
   ATP + D-Glyceraldehyde → ADP + Glyceraldehyde 3-phosphate + H+  (cytoplasm)
   Genes: LG21881_RS0104915 or WP_019291999.1

13. salicylaldehyde:NAD+ oxidoreductase
   H2O + NAD+ + Salicylaldehyde ⇌ 2 H+ + NADH + Salicylic acid, o-Hydroxybenzoic acid  (cytoplasm)
   Genes: WP_017370978.1 or LG21881_RS0111000

14. xylose isomerase, EC 5.3.1.5
   D-glucose ⇌ D-Fructose  (cytoplasm)
   Genes: I6G86_RS02470 or LG21881_RS0104495

15. Hexokinase (D-Fructose:ATP), EC 2.7.1.1, 2.7.1.4
   ATP + D-Fructose → ADP + D-Fructose 6-phosphate + H+  (cytoplasm)
   Genes: WP_029346182.1 or LG21881_RS0108050

16. Ketohexokinase, EC 2.7.1.3
   ATP + D-Fructose → ADP + D-Fructose 1-phosphate + H+  (cytoplasm)
   Genes: LG21881_RS0107575

17. UTP:D-Tagatose 6-phosphate 1-phosphotransferase
   D-Tagatose 6-phosphate + UTP ⇌ H+ + D-Tagatose 1,6-biphosphate + UDP  (cytoplasm)
   Genes: LG21881_RS0102845 or LG21881_RS0108415

Genes: WP_019292292.1, LG21881_RS0107240, WP_019292543.1, LG21881_RS0108940, LG21881_RS0110230, WP_019292737.1, LG21881_RS0106600, LG21881_RS0101885, WP_019291598.1, LG21881_RS0101910, WP_019292080.1, LG21881_RS0105650, WP_029346182.1, LG21881_RS0108050, LG21881_RS0108415, LG21881_RS0102845, LG21881_RS0107575, WP_019292523.1, LG21881_RS0108835, WP_019291796.1, LG21881_RS0103480, LG21881_RS0103915, WP_019291852.1, LG21881_RS0103910, WP_017370978.1, LG21881_RS0111000, LG21881_RS0104915, WP_019291999.1, I6G86_RS02470, LG21881_RS0104495